Staphylococcus aureus subsp. aureus MSSA476 SEED model (ModelSEED/ProjectNotebooks): Reactions with no subsystem (part 4 of 5)
Organism: Staphylococcus aureus subsp. aureus MSSA476
577 reactions and 356 genes.

reaction | equation | compartment | EC | gene rule | PMID
myristoyl-UDP-glucosyltransferase (monoglucosyl) | UDP-glucose + 1,2-Diacyl-sn-glycerol ditetradecanoyl <-> UDP + Monoglucosyl-1,2 dimyristoylglycerol | cytosol | - | peg.880 | -
myristoyl-UDP-glucosyltransferase (diglucosyl) | UDP-glucose + Monoglucosyl-1,2 dimyristoylglycerol <-> UDP + Diglucosyl-1,2 dimyristoylglycerol | cytosol | - | peg.880 | -
iron (II) transport via ABC system | H2O [cytosol] + ATP [cytosol] + Fe2+ [extracellular] -> ADP [cytosol] + Phosphate [cytosol] + H+ [cytosol] + Fe2+ [cytosol] | several | - | UNIVERSAL | -
(S)-3-Hydroxytetradecanoyl-CoA hydro-lyase | (S)-3-Hydroxytetradecanoyl-CoA <-> H2O + (2E)-Tetradecenoyl-CoA | cytosol | 4.2.1.17 | peg.197 | -
acyl-CoA dehydrogenase (tetradecanoyl-CoA) | NADH + H+ + (2E)-Tetradecenoyl-CoA -> NAD + Myristoyl-CoA | cytosol | 1.3.99.3 | (peg.139) or (peg.2153) | -
arsenite transporter via uniport | Arsenite [cytosol] <-> Arsenite [extracellular] | several | - | peg.1684 | -
UDPglucose pyrophosphohydrolase | H2O + UDP-glucose -> Glucose-1-phosphate + UMP | cytosol | 3.6.1.8 | peg.788 | -
2'-Deoxycytidine diphosphate:oxidized-thioredoxin 2'-oxidoreductase | CDP + trdrd -> H2O + dCDP + trdox | cytosol | 1.17.4.1 | peg.690 and peg.691 and peg.690 and peg.690 and peg.691 and peg.692 | -
betaine (glycine betaine) transport in/out via proton symport | H+ [extracellular] + BET [extracellular] <-> H+ [cytosol] + BET [cytosol] | several | 2.A.1.6.- | (peg.1280) or (peg.2061) | -
myristoyl-lipoteichoic acid synthesis (n=24), linked, glucose substituted | 24 UDP-glucose + Myristoyllipoteichoic acid (n=24), linked, unsubstituted <-> 24 UDP + Myristoyllipoteichoic acid (n=24), linked, glucose substituted | cytosol | 2.4.1.52 | (peg.963) or (peg.518) | -
rxn05023 | H2O + 1,4-Dihydroxy-2-naphthoyl-CoA -> CoA + H+ + 1-4-Dihydroxy-2-naphthoate | cytosol | 3.1.2.- | UNIVERSAL | -
1,4-dihydroxy-2-naphthoate octaprenyltransferase | H+ + 1-4-Dihydroxy-2-naphthoate + Farnesylfarnesylgeraniol -> CO2 + PPi + 2-Demethylmenaquinol 8 | cytosol | 2.5.1.74 | peg.969 | -
fumarate reductase | Fumarate + 2-Demethylmenaquinol 8 <-> Succinate + 2-Demethylmenaquinone 8 | cytosol | 1.3.99.1 | peg.1074 | -
fumarate reductase | Fumarate + Menaquinol 8 <-> Succinate + Menaquinone 8 | cytosol | 1.3.99.1 | peg.1074 and peg.1075 | -
succinate dehydrogenase (irreversible) | Succinate + Ubiquinone-8 <-> Fumarate + Ubiquinol-8 | cytosol | 1.3.99.1 | peg.1074 and peg.1075 | -
NADH dehydrogenase (menaquinone-8 & 0 protons) | NADH + H+ + Menaquinone 8 -> NAD + Menaquinol 8 | cytosol | 1.6.5.3 | peg.805 | -
NADH dehydrogenase (demethylmenaquinone-8 & 0 protons) | NADH + H+ + 2-Demethylmenaquinone 8 -> NAD + 2-Demethylmenaquinol 8 | cytosol | 1.6.5.3 | peg.805 | -
S-adenosylmethione:2-demethylmenaquinone methyltransferase | S-Adenosyl-L-methionine + 2-Demethylmenaquinone 8 -> S-Adenosyl-homocysteine + H+ + Menaquinone 8 | cytosol | - | (peg.235) or (peg.1398) | -
Methyltransferase | S-Adenosyl-homocysteine + H+ + 5-Methyltetrahydropteroyltri-L-glutamate <-> S-Adenosyl-L-methionine + Tetrahydropteroyltri-L-glutamate | cytosol | 2.1.1.- | peg.324 | -
rxn04133 | H2O + 5-Hydroxyisourate -> CO2 + (S)(+)-Allantoin_C4H6N4O3 | cytosol | - | none (spontaneous) | -
FACOAL140(ISO) | ATP + CoA + H+ + fa1 -> PPi + AMP + fa1coa | cytosol | 6.2.1.3 | (peg.528) or (peg.199) | -
Ribonucleotide reductase: ATP | ATP + trdrd -> H2O + dATP + trdox | cytosol | 1.17.4.2 | peg.2482 | -
Cobalt-ABC transport | H2O [cytosol] + ATP [cytosol] + Co2+ [extracellular] -> ADP [cytosol] + Phosphate [cytosol] + H+ [cytosol] + Co2+ [cytosol] | several | - | peg.2089 | -
chlorideion transport out via diffusion | Cl- [extracellular] <-> Cl- [cytosol] | several | - | UNIVERSAL | -
3-Phospho-D-glyceroyl phosphate phosphohydrolase | H2O + 1,3-Bisphospho-D-glycerate -> Phosphate + 2 H+ + 3-Phosphoglycerate | cytosol | 3.6.1.7 | peg.1333 | -
Biotin ABC transporter | H2O [cytosol] + ATP [cytosol] + BIOT [extracellular] -> ADP [cytosol] + Phosphate [cytosol] + H+ [cytosol] + BIOT [cytosol] | several | - | peg.2150 | -
NADH dehydrogenase (ubiquinone-8 ) | NADH + H+ + Ubiquinone-8 -> NAD + Ubiquinol-8 | cytosol | 1.6.5.3 | peg.805 | -
Sodium-alaninie symporter | L-Alanine [extracellular] + Na+ [extracellular] <-> L-Alanine [cytosol] + Na+ [cytosol] | several | - | peg.876 | -
UDP-N-acetylmuramate:L-alanine ligase (ADP-forming) | ATP + L-Alanine + UDP-MurNAc -> ADP + Phosphate + H+ + UDP-N-acetylmuramoyl-L-alanine | cytosol | 6.3.2.8 | peg.1653 | -
UDP-N-acetylmuramoyl-L-alanine:D-glutamate ligase(ADP-forming) | ATP + D-Glutamate + UDP-N-acetylmuramoyl-L-alanine -> ADP + Phosphate + H+ + UDP-N-acetylmuramoyl-L-alanyl-D-glutamate | cytosol | 6.3.2.9 | peg.1111 | -
Dipeptide transport via ABC system (gly-glu) | H2O [cytosol] + ATP [cytosol] + gly-glu-L [extracellular] -> ADP [cytosol] + Phosphate [cytosol] + H+ [cytosol] + gly-glu-L [cytosol] | several | - | peg.172 | -
manganese transport in via proton symport | Mn2+ [extracellular] + H+ [extracellular] -> Mn2+ [cytosol] + H+ [cytosol] | several | 2.A.55.-.- | peg.1031 | -
rxn07468 | Dehydrosqualene -> 6 H+ + 4,4'-Diaponeurosporene | cytosol | 1.14.99.- | peg.2427 | -
Urea-1-carboxylate amidohydrolase | H2O + 3 H+ + Allophanate -> 2 CO2 + 2 NH3 | cytosol | 3.5.1.54 | peg.1529 and peg.1530 and peg.1529 | -
Manganese-ABC transport | H2O [cytosol] + ATP [cytosol] + Mn2+ [extracellular] -> ADP [cytosol] + Phosphate [cytosol] + Mn2+ [cytosol] + H+ [cytosol] | several | 3.6.3.35, 3.A.1.15.-, 7.2.2.c | peg.591 and peg.592 and peg.593 and peg.591 and peg.592 and peg.591 | -
molybdate transport via ABC system | H2O [cytosol] + ATP [cytosol] + Molybdate [extracellular] -> ADP [cytosol] + Phosphate [cytosol] + H+ [cytosol] + Molybdate [cytosol] | several | 3.6.3.29, 3.A.1.8.- | peg.2146 and peg.2147 and peg.2146 | -
Unbranched phosphatidylglycerol synthesis | 0.0005013 Phosphatidylglycerol ditetradecanoyl + 0.0004623 Phosphatidylglycerol dihexadecanoyl + 0.000429 Phosphatidylglycerol dioctadecanoyl <-> Unbranched phosphatidylglycerol | cytosol | - | UNIVERSAL | -
(S)-3-Hydroxyhexadecanoyl-CoA:NAD+ oxidoreductase | NAD + (S)-3-Hydroxyhexadecanoyl-CoA <-> NADH + H+ + 3-Oxopalmitoyl-CoA | cytosol | 1.1.1.35 | (peg.2218) or (peg.197) | -
EX_pro_L_e | L-Proline [extracellular] <-> L-Proline [cytosol] | several | - | peg.526 | -
D-serine transport in/out via proton symport | H+ [extracellular] + D-Serine [extracellular] <-> H+ [cytosol] + D-Serine [cytosol] | several | 2.A.3.1.- | (peg.1610) or (peg.2308) | -
copper transport out via proton antiport | Cu2+ [cytosol] + H+ [extracellular] <-> Cu2+ [extracellular] + H+ [cytosol] | several | - | UNIVERSAL | -
Zinc-ABC transport | H2O [cytosol] + ATP [cytosol] + Zn2+ [extracellular] -> ADP [cytosol] + Phosphate [cytosol] + Zn2+ [cytosol] + H+ [cytosol] | several | 3.A.1.15.-, 7.2.2.s | peg.1479 and peg.2613 and peg.1479 | -
ATP:nicotinamide-nucleotide adenylyltransferase | ATP + Nicotinamide ribonucleotide <-> NAD + PPi | cytosol | 2.7.7.1 | peg.1516 | -
rxn04132 | H2O + 5-Hydroxyisourate -> CO2 + (R)-Allantoin | cytosol | - | none (spontaneous) | -
Ca ATPase | H2O [cytosol] + ATP [cytosol] + 2 Ca2+ [cytosol] <-> ADP [cytosol] + Phosphate [cytosol] + 2 Ca2+ [extracellular] + H+ [extracellular] | several | - | UNIVERSAL | -
(S)-Hydroxyoctanoyl-CoA:NAD+ oxidoreductase | NAD + (S)-Hydroxyoctanoyl-CoA <-> NADH + H+ + 3-Oxooctanoyl-CoA | cytosol | 1.1.1.35 | (peg.2218) or (peg.197) | -
4-Nitrophenyl phosphate phosphohydrolase | H2O + 4-Nitrophenyl phosphate -> Phosphate + H+ + PNP | cytosol | 3.1.3.1 | peg.2492 | -
FACOAL150(anteiso) | ATP + CoA + H+ + fa4 -> PPi + AMP + fa4coa | cytosol | 6.2.1.3 | (peg.528) or (peg.199) | -
(S)-3-hydroxyacyl-CoA:NAD+ oxidoreductase | NAD + (3S)-3-Hydroxyadipyl-CoA <-> NADH + H+ + 3-Oxoadipyl-CoA | cytosol | 1.1.1.35 | (peg.2218) or (peg.197) | -
4-Aminobutyraldehyde:NAD+ oxidoreductase | H2O + NADP + 4-Aminobutanal <-> NADPH + 2 H+ + GABA | cytosol | 1.2.1.3 | (peg.1828) or (peg.2002) | -
4-aminobutanal:NAD+ 1-oxidoreductase | H2O + NAD + 4-Aminobutanal <-> NADH + 2 H+ + GABA | cytosol | 1.2.1.3 | (peg.1828) or (peg.2002) | -
(S)-3-Hydroxydodecanoyl-CoA:NAD+ oxidoreductase | NAD + (S)-3-Hydroxydodecanoyl-CoA <-> NADH + H+ + 3-Oxododecanoyl-CoA | cytosol | 1.1.1.35 | (peg.2218) or (peg.197) | -
Dipeptide transport via ABC system (cgly) | H2O [cytosol] + ATP [cytosol] + Cys-Gly [extracellular] -> ADP [cytosol] + Phosphate [cytosol] + H+ [cytosol] + Cys-Gly [cytosol] | several | 3.6.3.23, 3.A.1.5.- | peg.172 | -
carbamate hydro-lyase | 2 H+ + Carbamate <-> CO2 + NH3 | cytosol | 4.2.1.104 | none (spontaneous) | -
palmitoyl-UDP-glucosyltransferase (monoglucosyl) | UDP-glucose + 1,2-Diacyl-sn-glycerol dihexadecanoyl <-> UDP + Monoglucosyl-1,2 dipalmitoylglycerol | cytosol | - | peg.880 | -
palmitoyl-UDP-glucosyltransferase (diglucosyl) | UDP-glucose + Monoglucosyl-1,2 dipalmitoylglycerol <-> UDP + Diglucosyl-1,2 dipalmitoylglycerol | cytosol | - | peg.880 | -
Arsenate transporter | Arsenate [cytosol] -> Arsenate [extracellular] | several | - | peg.1684 | -
palmitoyl-lipoteichoic acid synthesis (n=24), linked, N-acetylglucosamine substituted | 24 UDP-N-acetylglucosamine + Palmitoyllipoteichoic acid (n=24), linked, unsubstituted <-> 24 UDP + Palmitoyllipoteichoic acid (n=24), linked, N-acetyl-D-glucosamine | cytosol | 2.7.8.- | peg.707 | -
myristoyl-lipoteichoic acid synthesis (n=24), linked, N-acetylglucosamine substituted | 24 UDP-N-acetylglucosamine + Myristoyllipoteichoic acid (n=24), linked, unsubstituted <-> 24 UDP + Myristoyllipoteichoic acid (n=24), linked, N-acetyl-D-glucosamine | cytosol | 2.7.8.- | peg.707 | -
FACOAL150(ISO) | ATP + CoA + H+ + fa3 -> PPi + AMP + fa3coa | cytosol | 6.2.1.3 | (peg.528) or (peg.199) | -
Choline ABC transport | H2O [cytosol] + ATP [cytosol] + Choline sulfate [extracellular] -> ADP [cytosol] + Phosphate [cytosol] + H+ [cytosol] + Choline sulfate [cytosol] | several | - | peg.2315 and peg.2316 and peg.2317 and peg.2318 and peg.2315 and peg.2316 and peg.2317 and peg.2315 and peg.2315 and peg.2316 | -
Unbranched phosphatidylethanolamine synthesis | 0.0005249 phosphatidylethanolamine ditetradecanoyl + 0.0004824 phosphatidylethanolamine dihexadecanoyl + 0.0004462 phosphatidylethanolamine dioctadecanoyl <-> Unbranched phosphatidylethanolamine | cytosol | - | UNIVERSAL | -
4-oxalocrotonate tautomerase | 2-Hydroxymuconate <-> 4-Oxalocrotonate | cytosol | 5.3.2.- | peg.1294 | -
ATP phosphohydrolase (protein-secreting) | H2O + ATP -> ADP + Phosphate + H+ | cytosol | 3.6.1.3 | none (spontaneous) | -
L-glutamate 5-semialdehyde dehydratase (spontaneous) | L-Glutamate5-semialdehyde -> H2O + H+ + 1-Pyrroline-5-carboxylate | cytosol | - | none (spontaneous) | -
Potassium uptake | K+ [extracellular] <-> K+ [cytosol] | several | 1.A.1.-.- | peg.329 | -
Ribonucleotide reductase: CTP | CTP + trdrd -> H2O + dCTP + trdox | cytosol | 1.17.4.2 | peg.2482 | -
2-Aminoadipate 6-semialdehyde | 2-Aminoadipate 6-semialdehyde -> H2O + H+ + delta1-Piperideine-6-L-carboxylate | cytosol | 1.4.1.18 | UNIVERSAL | -
Dipeptide transport via ABC system (ala-glu) | H2O [cytosol] + ATP [cytosol] + ala-L-glu-L [extracellular] -> ADP [cytosol] + Phosphate [cytosol] + H+ [cytosol] + ala-L-glu-L [cytosol] | several | 3.A.1.5.- | peg.172 | -
Dipeptide transport via ABC system (gly-gln) | H2O [cytosol] + ATP [cytosol] + Gly-Gln [extracellular] -> ADP [cytosol] + Phosphate [cytosol] + H+ [cytosol] + Gly-Gln [cytosol] | several | 3.6.3.23, 3.A.1.5.- | peg.172 | -
rxn03012 | L-2-Amino-6-oxopimelate -> H2O + H+ + tetrahydrodipicolinate | cytosol | 3.5.99.- | none (spontaneous) | -
L-Methionine ABC transport | H2O [cytosol] + ATP [cytosol] + L-Methionine [extracellular] -> ADP [cytosol] + Phosphate [cytosol] + L-Methionine [cytosol] + H+ [cytosol] | several | 3.6.3.22 | (peg.413 and peg.414 and peg.415 and peg.413 and peg.772 and peg.773) or (peg.772 and peg.773 and peg.774 and peg.413 and peg.772 and peg.773) or (peg.413 and peg.414 and peg.415 and peg.2324 and peg.772 and peg.773) or (peg.772 and peg.773 and peg.774 and peg.2324 and peg.772 and peg.773) or (peg.413 and peg.414 and peg.415 and peg.772 and peg.772 and peg.773) or (peg.772 and peg.773 and peg.774 and peg.772 and peg.772 and peg.773) or (peg.413 and peg.414 and peg.415 and peg.413 and peg.413 and peg.414) or (peg.772 and peg.773 and peg.774 and peg.413 and peg.413 and peg.414) or (peg.413 and peg.414 and peg.415 and peg.2324 and peg.413 and peg.414) or (peg.772 and peg.773 and peg.774 and peg.2324 and peg.413 and peg.414) or (peg.413 and peg.414 and peg.415 and peg.772 and peg.413 and peg.414) or (peg.772 and peg.773 and peg.774 and peg.772 and peg.413 and peg.414) | -
H2Ot5 | H2O [cytosol] -> H2O [extracellular] | several | - | none (spontaneous) | -
Branched chain amino acid:H+ symporter (Isoleucine) | H+ [extracellular] + L-Isoleucine [extracellular] <-> H+ [cytosol] + L-Isoleucine [cytosol] | several | - | (peg.275) or (peg.150) or (peg.1336) | -
isotetradecanoyl-UDP-glucosyltransferase (monoglucosyl) | UDP-glucose + 1,2-Diisotetradecanoyl-sn-glycerol <-> UDP + Monoglucosyl-1,2 diisotetradecanoylglycerol | cytosol | - | peg.880 | -
isotetradecanoyl-UDP-glucosyltransferase (diglucosyl) | UDP-glucose + Monoglucosyl-1,2 diisotetradecanoylglycerol <-> UDP + Diglucosyl-1,2 diisotetradecanoylglycerol | cytosol | - | peg.880 | -
isotetradecanoyl-lipoteichoic acid synthesis (n=24), linked, N-acetylglucosamine substituted | 24 UDP-N-acetylglucosamine + Isotetradecanoyllipoteichoic acid (n=24), linked, unsubstituted <-> 24 UDP + Isotetradecanoyllipoteichoic acid (n=24), linked, N-acetyl-D-glucosamine | cytosol | 2.7.8.- | peg.707 | -
Dipeptide transport via ABC system (gly-asn) | H2O [cytosol] + ATP [cytosol] + gly-asn-L [extracellular] -> ADP [cytosol] + Phosphate [cytosol] + H+ [cytosol] + gly-asn-L [cytosol] | several | 3.A.1.5.- | peg.172 | -
rxn00734 | 0.5 O2 + Phosphate + 2 H+ + 2-Oxobutyrate -> H2O + CO2 + Propionyl phosphate | cytosol | - | UNIVERSAL | -
(S)-Hydroxydecanoyl-CoA:NAD+ oxidoreductase | NAD + (S)-Hydroxydecanoyl-CoA <-> NADH + H+ + 3-Oxodecanoyl-CoA | cytosol | 1.1.1.35 | (peg.2218) or (peg.197) | -
FACOAL170(anteiso) | ATP + CoA + H+ + fa12 -> PPi + AMP + fa12coa | cytosol | 6.2.1.3 | (peg.528) or (peg.199) | -
Maltotriose transport via ABC system | H2O [cytosol] + ATP [cytosol] + Amylotriose [extracellular] -> ADP [cytosol] + Phosphate [cytosol] + H+ [cytosol] + Amylotriose [cytosol] | several | 3.6.3.18 | peg.178 and peg.179 and peg.180 and peg.178 and peg.179 and peg.178 and peg.178 and peg.179 and peg.180 and peg.181 | -
GTP 7,8-8,9-dihydrolase | H2O + GTP -> Formate + H+ + 7,8-Dihydroneopterin 3'-triphosphate | cytosol | 3.5.4.16 | peg.519 | -
Formate:NAD+ oxidoreductase | NAD + Formate -> NADH + CO2 | cytosol | 1.2.1.2 | peg.2148 | -
2-Amino-4-hydroxy-6-(erythro-1,2,3-trihydroxypropyl) | 3 H2O + 7,8-Dihydroneopterin 3'-triphosphate -> 3 Phosphate + 3 H+ + Dihydroneopterin | cytosol | 3.1.3.1 | peg.2492 | -
Phosphoenolpyruvate:UDP-N-acetyl-D-glucosamine | UDP-N-acetylglucosamine + Phosphoenolpyruvate <-> Phosphate + H+ + UDP-N-acetylglucosamine enolpyruvate | cytosol | 2.5.1.7 | (peg.1980) or (peg.2004) | -
UDP-N-acetylmuramate:NADP+ oxidoreductase | NADPH + H+ + UDP-N-acetylglucosamine enolpyruvate -> NADP + UDP-MurNAc | cytosol | 1.1.1.158 | peg.698 | -
D-arabino-3-Hexulose 6-phosphate formaldehyde-lyase | Formaldehyde + D-Ribulose5-phosphate <-> D-arabino-6-Phospho-hex-3-ulose | cytosol | 4.1.2.- | peg.523 | -
rxn03644 | D-arabino-6-Phospho-hex-3-ulose <-> D-fructose-6-phosphate | cytosol | 5.-.-.- | peg.524 | -
anteisopentadecanoyl-lipoteichoic acid synthesis (n=24), linked, glucose substituted | 24 UDP-glucose + Anteisopentadecanoyllipoteichoic acid (n=24), linked, unsubstituted <-> 24 UDP + Anteisopentadecanoyllipoteichoic acid (n=24), linked, glucose substituted | cytosol | 2.4.1.52 | (peg.963) or (peg.518) | -
Purine nucleoside:orthophosphate ribosyltransferase | Phosphate + H+ + Nebularine <-> Purine + Ribose 1-phosphate | cytosol | 2.4.2.1 | (peg.2018) or (peg.102) | -
Nicotinate D-ribonucleoside:orthophosphate ribosyltransferase | Phosphate + Nicotinate D-ribonucleoside <-> Niacin + Ribose 1-phosphate | cytosol | 2.4.2.1 | (peg.2018) or (peg.102) | -
N-Ribosylnicotinamide:orthophosphate ribosyltransferase | Phosphate + N-Ribosylnicotinamide <-> Nicotinamide + Ribose 1-phosphate | cytosol | 2.4.2.1 | (peg.2018) or (peg.102) | -
FE3t4 | fe3 [extracellular] -> fe3 [cytosol] | several | - | peg.311 and peg.311 and peg.312 | -
L-methionine S-oxide transport via ABC system | H2O [cytosol] + ATP [cytosol] + L-Methionine S-oxide [extracellular] -> ADP [cytosol] + Phosphate [cytosol] + H+ [cytosol] + L-Methionine S-oxide [cytosol] | several | - | (peg.413 and peg.414 and peg.415 and peg.413 and peg.772 and peg.773) or (peg.772 and peg.773 and peg.774 and peg.413 and peg.772 and peg.773) or (peg.413 and peg.414 and peg.415 and peg.2324 and peg.772 and peg.773) or (peg.772 and peg.773 and peg.774 and peg.2324 and peg.772 and peg.773) or (peg.413 and peg.414 and peg.415 and peg.772 and peg.772 and peg.773) or (peg.772 and peg.773 and peg.774 and peg.772 and peg.772 and peg.773) or (peg.413 and peg.414 and peg.415 and peg.413 and peg.413 and peg.414) or (peg.772 and peg.773 and peg.774 and peg.413 and peg.413 and peg.414) or (peg.413 and peg.414 and peg.415 and peg.2324 and peg.413 and peg.414) or (peg.772 and peg.773 and peg.774 and peg.2324 and peg.413 and peg.414) or (peg.413 and peg.414 and peg.415 and peg.772 and peg.413 and peg.414) or (peg.772 and peg.773 and peg.774 and peg.772 and peg.413 and peg.414) | -
succinate dehyrdogenase | FADH2 + Ubiquinone-8 <-> FAD + Ubiquinol-8 | cytosol | - | peg.1074 and peg.1075 and peg.1074 | -
dCMP aminohydrolase | H2O + H+ + dCMP -> NH3 + dUMP | cytosol | 3.5.4.12 | peg.1511 | -
5'-nucleotidase (dUMP) | H2O + dUMP -> Phosphate + H+ + Deoxyuridine | cytosol | 3.1.3.5 | UNIVERSAL | -
rxn11684 | Dehydrosqualene -> 2 Farnesyldiphosphate | cytosol | 2.5.1.- | peg.2428 | -
Heme O synthase | H2O + Heme + Farnesyldiphosphate <-> PPi + hemeO | cytosol | 2.5.1.- | peg.1042 | -
trans,trans-Farnesyl-diphosphate:isopentenyl-diphosphate | Isopentenyldiphosphate + Farnesyldiphosphate -> PPi + Geranylgeranyl diphosphate | cytosol | 2.5.1.29 | peg.1397 | -
GGTT | Isopentenyldiphosphate + Geranylgeranyl diphosphate -> PPi + pendp | cytosol | 2.5.1.81 | peg.1397 | -
PPTT | Isopentenyldiphosphate + pendp -> PPi + all-trans-Hexaprenyl diphosphate | cytosol | 2.5.1.33 | peg.1397 | -
trans-hexaprenyltranstransferase | Isopentenyldiphosphate + all-trans-Hexaprenyl diphosphate -> PPi + all-trans-Heptaprenyl diphosphate | cytosol | 2.5.1.30 | peg.1397 | -
Lysophospholipase L1 (2-acylglycerophosphoethanolamine, n-C18:0) (periplasm) | H2O + H+ + L-2-Lysophosphatidylethanolamine -> Glycerophosphoethanolamine + ocdca | cytosol | 3.1.1.5 | (peg.1676) or (peg.1229) | -
(S)-Hydroxyhexanoyl-CoA hydro-lyase | (S)-Hydroxyhexanoyl-CoA <-> H2O + (2E)-Hexenoyl-CoA | cytosol | 4.2.1.17 | peg.197 | -
acyl-CoA dehydrogenase (hexanoyl-CoA) | NADH + H+ + (2E)-Hexenoyl-CoA -> NAD + Hexanoyl-CoA | cytosol | 1.3.99.3 | (peg.139) or (peg.2153) | -
Fe3+-ABC transport | H2O [cytosol] + ATP [cytosol] + fe3 [extracellular] -> ADP [cytosol] + Phosphate [cytosol] + H+ [cytosol] + fe3 [cytosol] | several | 3.6.3.30, 7.2.2.e | UNIVERSAL | -
Xanthine ion-coupled transport | H+ [extracellular] + XAN [extracellular] <-> H+ [cytosol] + XAN [cytosol] | several | 2.A.40.-.- | peg.357 | -
Nickel-ABC transport | H2O [cytosol] + ATP [cytosol] + Ni2+ [extracellular] -> ADP [cytosol] + Phosphate [cytosol] + H+ [cytosol] + Ni2+ [cytosol] | several | 3.6.3.24, 7.2.2.i | peg.2563 | -
Dipeptide transport via ABC system (gly-asp) | H2O [cytosol] + ATP [cytosol] + gly-asp-L [extracellular] -> ADP [cytosol] + Phosphate [cytosol] + H+ [cytosol] + gly-asp-L [cytosol] | several | 3.6.3.23 | peg.172 | -
Ferrichrome ABC transport | H2O [cytosol] + ATP [cytosol] + Ferrichrome [extracellular] -> ADP [cytosol] + Phosphate [cytosol] + H+ [cytosol] + Ferrichrome [cytosol] | several | - | (peg.2051 and peg.2052 and peg.2053) or (peg.965) | -
Ribonucleotide reductase: GDP | GDP + trdrd -> H2O + dGDP + trdox | cytosol | 1.17.4.1 | peg.690 and peg.691 and peg.690 and peg.690 and peg.691 and peg.692 | -
ATP pyrophosphate-lyase (cyclizing) | ATP -> PPi + cAMP | cytosol | 4.6.1.1 | peg.867 | -
sulfate transport in via proton symport | Sulfate [extracellular] + H+ [extracellular] <-> Sulfate [cytosol] + H+ [cytosol] | several | 2.A.53.-.- | UNIVERSAL | -
O2 transport via diffusion | O2 [extracellular] <-> O2 [cytosol] | several | - | none (spontaneous) | -
ATP:GTP 3'-pyrophosphotransferase | ATP + GTP <-> AMP + Guanosine 5'-triphosphate,3'-diphosphate | cytosol | 2.7.6.5 | peg.2625 | -
L-lactate reversible transport via proton symport | H+ [extracellular] + L-Lactate [extracellular] <-> H+ [cytosol] + L-Lactate [cytosol] | several | - | (peg.75) or (peg.2236) | -
CO2 transport via diffusion | CO2 [extracellular] <-> CO2 [cytosol] | several | - | none (spontaneous) | -
Undecaprenyl-diphospho-N-acetylmuramoyl-(N-acetylglucosamine)- | ATP + NH3 + Undecaprenyl-diphospho-N-acetylmuramoyl-(N-acetylglucosamine)-L-alanyl-D-glutamyl-L-lysyl-D-alanyl-D-alanine -> ADP + Phosphate + H+ + Undecaprenyl-diphospho-N-acetylmuramoyl-(N-acetylglucosamine)-L-alanyl-D-glutaminyl-L-lysyl-D-alanyl-D-alanine | cytosol | 6.3.1.2 | peg.1236 | -
Dipeptide transport via ABC system (ala-gly) | H2O [cytosol] + ATP [cytosol] + L-alanylglycine [extracellular] -> ADP [cytosol] + Phosphate [cytosol] + H+ [cytosol] + L-alanylglycine [cytosol] | several | 3.6.3.23, 3.A.1.5.- | peg.172 | -
L-2-amino-3-oxobutanoate decarboxylation (spontaneous) | H+ + L-2-Amino-acetoacetate -> CO2 + Aminoacetone | cytosol | - | none (spontaneous) | -
(S)-Hydroxydecanoyl-CoA hydro-lyase | (S)-Hydroxydecanoyl-CoA <-> H2O + (2E)-Decenoyl-CoA | cytosol | 4.2.1.17 | peg.197 | -
acyl-CoA dehydrogenase (decanoyl-CoA) | NADH + H+ + (2E)-Decenoyl-CoA -> NAD + Decanoyl-CoA | cytosol | 1.3.99.3 | (peg.139) or (peg.2153) | -
O-Phospho-4-hydroxy-L-threonine phospho-lyase (adding water) | H2O + 4-(Phosphonooxy)-threonine -> Phosphate + H+ + 4-Hydroxy-L-threonine | cytosol | 4.2.3.1 | peg.1261 | -
4-Guanidinobutanamide amidohydrolase | H2O + 4-Guanidinobutanamide -> NH3 + 4-Guanidinobutanoate | cytosol | 3.5.1.4 | peg.1916 | -
Cob(1)alamin transport via ABC system | H2O [cytosol] + ATP [cytosol] + Cbl [extracellular] -> ADP [cytosol] + Phosphate [cytosol] + H+ [cytosol] + Cbl [cytosol] | several | 3.6.3.33 | peg.571 | -
aldehyde dehydrogenase (aminoacetaldehyde, NAD) | H2O + NAD + Aminoacetaldehyde <-> NADH + Glycine + 2 H+ | cytosol | - | (peg.1828) or (peg.2002) | -
Glycine transporter | Glycine [extracellular] <-> Glycine [cytosol] | several | - | (peg.1610) or (peg.2308) | -
glycine transport in/out via proton symport | Glycine [extracellular] + H+ [extracellular] <-> Glycine [cytosol] + H+ [cytosol] | several | 2.A.3.1.- | (peg.1610) or (peg.2308) | -
dihydroxy-acid dehydratase (2,3-dihydroxy-3-methylpentanoate) | 2,3-Dihydroxy-3-methylvalerate -> H2O + (R)-2-Oxo-3-methylpentanoate | cytosol | 4.2.1.9 | peg.1935 | -
rxn04457 | H+ + 5-Hydroxy-2-oxo-4-ureido-2,5-dihydro-1H-imidazole-5-carboxylate -> CO2 + (R)-Allantoin | cytosol | - | UNIVERSAL | -
2-phenylacetamide amidohydrolase | H2O + H+ + 2-Phenylacetamide -> NH3 + PACT | cytosol | 3.5.1.4 | peg.1916 | -
cytochrome oxidase bo3 (ubiquinol-8: 2.5 protons) | 0.5 O2 [cytosol] + 2.5 H+ [cytosol] + Ubiquinol-8 [cytosol] -> H2O [cytosol] + 2.5 H+ [extracellular] + Ubiquinone-8 [cytosol] | several | - | peg.1012 and peg.1012 and peg.1013 | -
Carnitine-ABC transport | H2O [cytosol] + ATP [cytosol] + Carnitine [extracellular] -> ADP [cytosol] + Phosphate [cytosol] + H+ [cytosol] + Carnitine [cytosol] | several | - | peg.2315 and peg.2316 and peg.2317 and peg.2318 and peg.2315 and peg.2316 and peg.2317 and peg.2315 and peg.2315 and peg.2316 | -
nitrate transport in via proton symport | H+ [extracellular] + Nitrate [extracellular] <-> H+ [cytosol] + Nitrate [cytosol] | several | - | peg.2257 | -
nitrate reductase | 2 H+ [cytosol] + Nitrate [cytosol] + mql7 [cytosol] <-> H2O [cytosol] + 2 H+ [extracellular] + Nitrite [cytosol] + Menaquinone 7 [cytosol] | several | 1.7.99.4 | peg.2263 and peg.2264 and peg.2265 and peg.2266 and peg.2263 and peg.2263 and peg.2264 and peg.2265 and peg.2263 and peg.2264 | -
nitrite transport out via proton antiport | H+ [extracellular] + Nitrite [cytosol] -> H+ [cytosol] + Nitrite [extracellular] | several | - | peg.2257 | -
nitrite transport in via proton symport | H+ [extracellular] + Nitrite [extracellular] <-> H+ [cytosol] + Nitrite [cytosol] | several | - | peg.2257 | -
Nitrite:(acceptor) oxidoreductase | Nitrite + Cytochrome c3+ <-> Cytochrome c2+ + Nitrate | cytosol | 1.7.99.4 | peg.2263 and peg.2264 | -
rxn00574 | 2 H+ + Nitrate -> H2O + Nitrite | cytosol | - | none (spontaneous) | -
ammonium-hydroxide:NADP+ oxidoreductase | 3 NADH + 5 H+ + Nitrite -> 2 H2O + 3 NAD + NH3 | cytosol | 1.7.1.4 | peg.2268 and peg.2269 and peg.2268 | -
Ribonucleotide reductase: ADP | ADP + trdrd -> H2O + dADP + trdox | cytosol | 1.17.4.1 | peg.690 and peg.691 and peg.690 and peg.690 and peg.691 and peg.692 | -
Dipeptide transport via ABC system (gly-met) | H2O [cytosol] + ATP [cytosol] + Gly-Met [extracellular] -> ADP [cytosol] + Phosphate [cytosol] + H+ [cytosol] + Gly-Met [cytosol] | several | 3.6.3.23, 3.A.1.5.- | peg.172 | -
Uracil ion-coupled transport | H+ [extracellular] + Uracil [extracellular] <-> H+ [cytosol] + Uracil [cytosol] | several | 2.A.40.-.- | peg.1126 | -
mRNA synthesis | 0.7706 ATP + 0.9496 GTP + 0.5853 CTP + 0.6331 UTP <-> 2.9386 PPi + mRNA | cytosol | - | peg.2577 and peg.1485 and peg.18 and peg.19 and peg.2093 and peg.1542 and peg.18 and peg.1167 and peg.495 and peg.496 and peg.1762 and peg.495 and peg.1160 and peg.1385 and peg.1193 | -
(S)-Hydroxyhexanoyl-CoA:NAD+ oxidoreductase | NAD + (S)-Hydroxyhexanoyl-CoA <-> NADH + H+ + 3-Oxohexanoyl-CoA | cytosol | 1.1.1.35 | (peg.2218) or (peg.197) | -
UTP:cytidine 5'-phosphotransferase | UTP + Cytidine <-> UDP + CMP | cytosol | 2.7.1.48 | peg.1532 | -
anteisopentadecanoyl-UDP-glucosyltransferase (monoglucosyl) | UDP-glucose + 1,2-Dianteisopentadecanoyl-sn-glycerol <-> UDP + Monoglucosyl-1,2 dianteisopentadecanoylglycerol | cytosol | - | peg.880 | -
anteisopentadecanoyl-UDP-glucosyltransferase (diglucosyl) | UDP-glucose + Monoglucosyl-1,2 dianteisopentadecanoylglycerol <-> UDP + Diglucosyl-1,2 dianteisopentadecanoylglycerol | cytosol | - | peg.880 | -
Dipeptide transport via ABC system (ala-his) | H2O [cytosol] + ATP [cytosol] + Ala-His [extracellular] -> ADP [cytosol] + Phosphate [cytosol] + H+ [cytosol] + Ala-His [cytosol] | several | 3.6.3.23, 3.A.1.5.- | peg.172 | -
Cysteine uptake | H2O [cytosol] + ATP [cytosol] + L-Cysteine [extracellular] -> ADP [cytosol] + Phosphate [cytosol] + H+ [cytosol] + L-Cysteine [cytosol] | several | 3.6.3.21 | peg.2283 | -
arginine/ornithine antiporter | L-Arginine [extracellular] + Ornithine [cytosol] <-> L-Arginine [cytosol] + Ornithine [extracellular] | several | - | (peg.1097) or (peg.2499) | -
L-Arginine,NADPH:oxygen oxidoreductase (nitric-oxide-forming) | NADPH + O2 + L-Arginine <-> H2O + NADP + N-(omega)-Hydroxyarginine | cytosol | 1.14.13.39 | peg.1822 | -
N-(omega)-Hydroxyarginine,NADPH:oxygen oxidoreductase | NADPH + O2 + 2 N-(omega)-Hydroxyarginine <-> NADP + 3 H+ + 2 Citrulline + 2 NO | cytosol | 1.14.13.39 | peg.1822 | -
nitric oxide, NADPH2:oxygen oxidoreductase | NADPH + 2 O2 + 2 NO -> NADP + H+ + 2 Nitrate | cytosol | 1.14.12.17 | peg.205 | -
nitric oxide, NAD(P)H2:oxygen oxidoreductase | NADH + 2 O2 + 2 NO -> NAD + H+ + 2 Nitrate | cytosol | 1.14.12.17 | peg.205 | -
anteisopentadecanoyl-lipoteichoic acid synthesis (n=24), linked, N-acetylglucosamine substituted | 24 UDP-N-acetylglucosamine + Anteisopentadecanoyllipoteichoic acid (n=24), linked, unsubstituted <-> 24 UDP + Anteisopentadecanoyllipoteichoic acid (n=24), linked, N-acetyl-D-glucosamine | cytosol | 2.7.8.- | peg.707 | -
stearoyl-UDP-glucosyltransferase (monoglucosyl) | UDP-glucose + 1,2-Diacyl-sn-glycerol dioctadecanoyl <-> UDP + Monoglucosyl-1,2 distearoylglycerol | cytosol | - | peg.880 | -
stearoyl-UDP-glucosyltransferase (diglucosyl) | UDP-glucose + Monoglucosyl-1,2 distearoylglycerol <-> UDP + Diglucosyl-1,2 distearoylglycerol | cytosol | - | peg.880 | -
stearoyl-lipoteichoic acid synthesis (n=24), linked, unsubstituted | 24 CDPglycerol + Diglucosyl-1,2 distearoylglycerol <-> 24 CMP + Stearoyllipoteichoic acid (n=24), linked, unsubstituted | cytosol | 2.7.8.12 | INITIAL GAP FILLING | -
stearoyl-lipoteichoic acid synthesis (n=24), unlinked, D-alanine substituted | 24 ATP + 24 D-Alanine + Stearoyllipoteichoic acid (n=24), linked, unsubstituted -> 24 PPi + 24 AMP + Stearoyllipoteichoic acid (n=24), linked, D-alanine substituted | cytosol | - | peg.799 | -
stearoyl-lipoteichoic acid synthesis (n=24), linked, glucose substituted | 24 UDP-glucose + Stearoyllipoteichoic acid (n=24), linked, unsubstituted <-> 24 UDP + Stearoyllipoteichoic acid (n=24), linked, glucose substituted | cytosol | 2.4.1.52 | (peg.963) or (peg.518) | -
stearoyl-lipoteichoic acid synthesis (n=24), linked, N-acetylglucosamine substituted | 24 UDP-N-acetylglucosamine + Stearoyllipoteichoic acid (n=24), linked, unsubstituted <-> 24 UDP + Stearoyllipoteichoic acid (n=24), linked, N-acetyl-D-glucosamine | cytosol | 2.7.8.- | peg.707 | -
2-Oxo-4-methyl-3-carboxypentanoate decarboxylation | H+ + 2-isopropyl-3-oxosuccinate -> CO2 + 4MOP | cytosol | - | none (spontaneous) | -
(S)-3-Hydroxyhexadecanoyl-CoA hydro-lyase | (S)-3-Hydroxyhexadecanoyl-CoA <-> H2O + (2E)-Hexadecenoyl-CoA | cytosol | 4.2.1.17 | peg.197 | -
acyl-CoA dehydrogenase (hexadecanoyl-CoA) | NADH + H+ + (2E)-Hexadecenoyl-CoA -> NAD + Palmitoyl-CoA | cytosol | 1.3.99.3 | (peg.139) or (peg.2153) | -
2'-Deoxyuridine 5'-diphosphate:oxidized-thioredoxin | UDP + trdrd -> H2O + dUDP + trdox | cytosol | 1.17.4.1 | peg.690 and peg.691 and peg.690 and peg.690 and peg.691 and peg.692 | -
salicylate,NADH:oxygen oxidoreductase | NADH + O2 + 2 H+ + 3-Methylsalicylate -> H2O + NAD + CO2 + 3-Methylcatechol | cytosol | 1.14.13.1 | peg.2175 | -
Acylamide aminohydrolase | H2O + Benzamide -> NH3 + Benzoate | cytosol | 3.5.1.4 | peg.1916 | -
ATP:cytidine 5'-phosphotransferase | ATP + Cytidine <-> ADP + CMP | cytosol | 2.7.1.48 | peg.1532 | -
potassium irreversible transport via proton symporter | H+ [extracellular] + K+ [extracellular] -> H+ [cytosol] + K+ [cytosol] | several | 2.A.37.-.- | peg.1014 | -
cobalt transport in/out via permease (no H+) | Co2+ [extracellular] -> Co2+ [cytosol] | several | - | (peg.2247) or (peg.2217) | -
salicylate,NADH:oxygen oxidoreductase (1-hydroxylating, | NADH + O2 + 2 H+ + SALC -> H2O + NAD + CO2 + Catechol | cytosol | 1.14.13.1 | peg.2175 | -
Heme-ABC transport | H2O [cytosol] + ATP [cytosol] + Heme [extracellular] -> ADP [cytosol] + Phosphate [cytosol] + Heme [cytosol] + H+ [cytosol] | several | - | (peg.2051 and peg.2052 and peg.2051 and peg.2052 and peg.2053 and peg.2051) or (peg.2051 and peg.2052 and peg.965 and peg.2051) | -
Heme D synthase | 3 O2 + Heme <-> 2 H+ + Heme D | cytosol | - | INITIAL GAP FILLING | -
Dipeptide transport via ABC system (ala-asp) | H2O [cytosol] + ATP [cytosol] + ala-L-asp-L [extracellular] -> ADP [cytosol] + Phosphate [cytosol] + H+ [cytosol] + ala-L-asp-L [cytosol] | several | 3.6.3.23, 3.A.1.5.- | peg.172 | -
Acetamide amidohydrolase | H2O + Acetamide -> NH3 + Acetate | cytosol | 3.5.1.4 | peg.1916 | -
isohexadecanoyl-lipoteichoic acid synthesis (n=24), linked, N-acetylglucosamine substituted | 24 UDP-N-acetylglucosamine + Isohexadecanoyllipoteichoic acid (n=24), linked, unsubstituted <-> 24 UDP + Isohexadecanoyllipoteichoic acid (n=24), linked, N-acetyl-D-glucosamine | cytosol | 2.7.8.- | peg.707 | -
dihydrolipoylprotein:NAD+ oxidoreductase | NADH + H+ + Lipoylprotein -> NAD + Dihydrolipolprotein | cytosol | 1.8.1.4 | (peg.293 and peg.1459 and peg.2639 and peg.1459) or (peg.767 and peg.1459 and peg.2639 and peg.1459) | -
FACOAL160(ISO) | ATP + CoA + H+ + fa6 -> PPi + AMP + fa6coa | cytosol | 6.2.1.3 | (peg.528) or (peg.199) | -
D-alanine transport in via proton symport | H+ [extracellular] + D-Alanine [extracellular] <-> H+ [cytosol] + D-Alanine [cytosol] | several | 2.A.3.1.- | (peg.1610) or (peg.2308) | -
isopentadecanoyl-lipoteichoic acid synthesis (n=24), unlinked, D-alanine substituted | 24 ATP + 24 D-Alanine + Isopentadecanoyllipoteichoic acid (n=24), linked, unsubstituted -> 24 PPi + 24 AMP + Isopentadecanoyllipoteichoic acid (n=24), linked, D-alanine substituted | cytosol | - | peg.799 | -
palmitoyl-lipoteichoic acid synthesis (n=24), unlinked, D-alanine substituted | 24 ATP + 24 D-Alanine + Palmitoyllipoteichoic acid (n=24), linked, unsubstituted -> 24 PPi + 24 AMP + Palmitoyllipoteichoic acid (n=24), linked, D-alanine substituted | cytosol | - | peg.799 | -
isohexadecanoyl-lipoteichoic acid synthesis (n=24), unlinked, D-alanine substituted | 24 ATP + 24 D-Alanine + Isohexadecanoyllipoteichoic acid (n=24), linked, unsubstituted -> 24 PPi + 24 AMP + Isohexadecanoyllipoteichoic acid (n=24), linked, D-alanine substituted | cytosol | - | peg.799 | -
anteisoheptadecanoyl-lipoteichoic acid synthesis (n=24), unlinked, D-alanine substituted | 24 ATP + 24 D-Alanine + Anteisoheptadecanoyllipoteichoic acid (n=24), linked, unsubstituted -> 24 PPi + 24 AMP + Anteisoheptadecanoyllipoteichoic acid (n=24), linked, D-alanine substituted | cytosol | - | peg.799 | -
myristoyl-lipoteichoic acid synthesis (n=24), unlinked, D-alanine substituted | 24 ATP + 24 D-Alanine + Myristoyllipoteichoic acid (n=24), linked, unsubstituted -> 24 PPi + 24 AMP + 2 H+ + Myristoyllipoteichoic acid (n=24), linked, D-alanine substituted | cytosol | - | peg.799 | -
isotetradecanoyl-lipoteichoic acid synthesis (n=24), unlinked, D-alanine substituted | 24 ATP + 24 D-Alanine + Isotetradecanoyllipoteichoic acid (n=24), linked, unsubstituted -> 24 PPi + 24 AMP + Isotetradecanoyllipoteichoic acid (n=24), linked, D-alanine substituted | cytosol | - | peg.799 | -
anteisopentadecanoyl-lipoteichoic acid synthesis (n=24), unlinked, D-alanine substituted | 24 ATP + H+ + 24 D-Alanine + Anteisopentadecanoyllipoteichoic acid (n=24), linked, unsubstituted -> 24 PPi + 24 AMP + Anteisopentadecanoyllipoteichoic acid (n=24), linked, D-alanine substituted | cytosol | - | peg.799 | -
D-AlanineD-Alanine ligase (ADP-forming) | ATP + 2 D-Alanine -> ADP + Phosphate + H+ + Ala-Ala | cytosol | 6.3.2.4 | peg.1963 | -
UDP-N-acetylmuramoyl-L-alanyl-D-glutamyl-meso-2,6- | ATP + Ala-Ala + UDP-N-acetylmuramoyl-L-alanyl-D-gamma-glutamyl-meso-2-6-diaminopimelate -> ADP + Phosphate + H+ + UDP-N-acetylmuramoyl-L-alanyl-D-glutamyl-6-carboxy-L-lysyl-D-alanyl- D-alanine | cytosol | 6.3.2.10 | peg.1962 | -